iECDH10B_1368 (pascalaldo/bigg_models_data): Inorganic Ion Transport and Metabolism
Organism: an organism or community that the file does not name
118 reactions and 79 genes.

- silver [cytosol] + H+ [extracellular space] => H+ [cytosol] + silver [extracellular space]. silver transport out via proton antiport, encoded by ECDH10B_0530 and ECDH10B_0531 and ECDH10B_0532 and ECDH10B_0533.
- Flavin adenine dinucleotide reduced + 2 Aerobactin => 2 aerobactin minus Fe3 + Flavin adenine dinucleotide oxidized + 2 H+ + 2 Fe2+ in the cytosol. aerobactin reductase, no gene assigned.
- aerobactin minus Fe3 [cytosol] + H+ [periplasm] => H+ [cytosol] + aerobactin minus Fe3 [periplasm]. aerobactin secretion (to periplasm), no gene assigned.
- H+ [periplasm] + Fe2+ [cytosol] => H+ [cytosol] + Fe2+ [periplasm]. iron (Fe+2) transport out via proton antiport (periplasm), encoded by ECDH10B_4104.
- H2O [cytosol] + Fe2+ [periplasm] + ATP [cytosol] => H+ [cytosol] + ADP [cytosol] + Phosphate [cytosol] + Fe2+ [cytosol]. iron (II) transport via ABC system (periplasm), encoded by ECDH10B_3584.
- H+ [periplasm] + Fe2+ [periplasm] => H+ [cytosol] + Fe2+ [cytosol]. iron (II) transport in via proton symport (periplasm), encoded by ECDH10B_2556.
- Fe2+ [periplasm] => Fe2+ [cytosol]. iron (+2) transport in via permease (no H+), encoded by ECDH10B_3214.
- O2 + 4 H+ + 4 Fe2+ => 4 Fe3+ + 2 H2O in the periplasm. ferroxidase (EC 1.16.3.1), encoded by ECDH10B_0103.
- H2O [cytosol] + Fe3+ [periplasm] + ATP [cytosol] => Phosphate [cytosol] + H+ [cytosol] + ADP [cytosol] + Fe3+ [cytosol]. iron (III) transport via ABC system (periplasm to cytoplasm) (EC 3.6.3.30), no gene assigned.
- Reduced FMN + 2 Aerobactin => 2 aerobactin minus Fe3 + 2 H+ + FMN + 2 Fe2+ in the cytosol. aerobactin reductase, no gene assigned.
- Reduced riboflavin + 2 Aerobactin => 2 aerobactin minus Fe3 + 2 H+ + 2 Fe2+ + Riboflavin in the cytosol. aerobactin reductase, no gene assigned.
- aerobactin minus Fe3 + Fe3+ => Aerobactin in the extracellular space. aerobactin Fe-loading reaction (spontaneous), spontaneous (no gene).
- H+ [periplasm] + Calcium [cytosol] => H+ [cytosol] + Calcium [periplasm]. calcium (Ca+2) transport out via proton antiport (periplasm), encoded by ECDH10B_1275.
- Sodium [periplasm] + Calcium [cytosol] <=> Sodium [cytosol] + Calcium [periplasm]. calcium / sodium antiporter (1:1), encoded by ECDH10B_3370.
- H+ [cytosol] + 2 Chloride [periplasm] => H+ [periplasm] + 2 Chloride [cytosol]. chloride transport out via proton antiport (2:1) (periplasm), encoded by ECDH10B_0135 or ECDH10B_1725.
- Flavin adenine dinucleotide reduced + 2 coprogen => 2 coprogen unloaded (no Fe(III)) + Flavin adenine dinucleotide oxidized + 2 H+ + 2 Fe2+ in the cytosol. coprogen(Fe(III)) reductase, no gene assigned.
- coprogen unloaded (no Fe(III)) [cytosol] + H+ [periplasm] => H+ [cytosol] + coprogen unloaded (no Fe(III)) [periplasm]. coprogen unloaded secretion, no gene assigned.
- H+ [periplasm] + coprogen unloaded (no Fe(III)) [periplasm] => H+ [cytosol] + coprogen unloaded (no Fe(III)) [extracellular space]. coprogen unloaded secretion (extracellular), no gene assigned.
- Fe3+ + coprogen unloaded (no Fe(III)) => coprogen in the extracellular space. coprogen Fe-loading reaction (spontaneaous), spontaneous (no gene).
- Reduced FMN + 2 coprogen => 2 coprogen unloaded (no Fe(III)) + 2 H+ + FMN + 2 Fe2+ in the cytosol. coprogen(Fe(III)) reductase, no gene assigned.
- Reduced riboflavin + 2 coprogen => 2 coprogen unloaded (no Fe(III)) + 2 H+ + 2 Fe2+ + Riboflavin in the cytosol. coprogen(Fe(III)) reductase, no gene assigned.
- H2O [cytosol] + ATP [cytosol] + Cu+ [cytosol] => Cu+ [periplasm] + H+ [cytosol] + ADP [cytosol] + Phosphate [cytosol]. Copper (Cu +1) ABC transporter (periplasm) (EC 3.6.3.54), encoded by ECDH10B_0441.
- 4 Cu+ + O2 + 4 H+ => 4 Cu2+ + 2 H2O in the periplasm. Cuprous Oxidase (Cu+1) (EC 1.16.3), encoded by ECDH10B_0103.
- Cu2+ [periplasm] => Cu2+ [cytosol]. copper transport in via permease (no H+), encoded by ECDH10B_3214.
- H2O [cytosol] + Cu2+ [cytosol] + ATP [cytosol] => H+ [cytosol] + ADP [cytosol] + Cu2+ [periplasm] + Phosphate [cytosol]. Copper (Cu+2) ABC transporter (periplasm) (EC 3.6.3, 3.6.3.4), encoded by ECDH10B_3643.
- Thiosulfate + Hydrogen cyanide => Sulfite + H+ + Thiocyanate in the periplasm. Cyanide sulfurtransferase (periplasmic) (EC 2.8.1.1), encoded by ECDH10B_1425.
- O2 + Reduced FMN + Isethionic acid => H2O + H+ + Glycolaldehyde + FMN + Sulfite in the cytosol. FMNH2-dependent monooxygenase (EC 1.14.14.5), encoded by ECDH10B_1005.
- methanesulfonate + Reduced FMN + O2 => H2O + H+ + FMN + Sulfite + Formaldehyde in the cytosol. FMNH2-dependent monooxygenase (methanesulfonate) (EC 1.14.14.34, 1.14.14.5, 1.14.14.), encoded by ECDH10B_1005.
- Reduced FMN + O2 + ethanesulfonate => H2O + Acetaldehyde + H+ + FMN + Sulfite in the cytosol. FMNH2-dependent monooxygenase (ethanesulfonate), encoded by ECDH10B_1005.
- butanesulfonate + Reduced FMN + O2 => H2O + FMN + H+ + Butanal + Sulfite in the cytosol. FMNH2-dependent monooxygenase (butanesulfonate) (EC 1.14.14.5), encoded by ECDH10B_1005.
- sulfoacetate + O2 + Reduced FMN => H2O + H+ + Glyoxylate + FMN + Sulfite in the cytosol. FMNH2-dependent monooxygenase (sulfoacetate), encoded by ECDH10B_1005.
- H2O [cytosol] + Fe(III)dicitrate [periplasm] + ATP [cytosol] => 2 Citrate [cytosol] + H+ [cytosol] + ADP [cytosol] + Phosphate [cytosol] + Fe3+ [cytosol]. iron transport from ferric-dicitrate via ABC system (periplasm), encoded by ECDH10B_4488 and ECDH10B_4487 and ECDH10B_4486 and ECDH10B_4485.
- H2O [cytosol] + ferric 2,3-dihydroxybenzoylserine [periplasm] + ATP [cytosol] => Phosphate [cytosol] + H+ [cytosol] + ADP [cytosol] + ferric 2,3-dihydroxybenzoylserine [cytosol]. ferric 2,3-dihydroxybenzoylserine transport via ABC system (periplasm), encoded by ECDH10B_0552 and ECDH10B_0548 and ECDH10B_0550 and ECDH10B_0549.
- ferric 2,3-dihydroxybenzoylserine => 2,3-dihydroxybenzoylserine + Fe3+ in the cytosol. release of Fe(III) from ferric 2,3-dihydroxybenzoylserine, no gene assigned.
- H2O [cytosol] + Fe(III)hydroxamate [periplasm] + ATP [cytosol] => Fe(III)hydroxamate [cytosol] + Phosphate [cytosol] + H+ [cytosol] + ADP [cytosol]. ferric-dicitrate transport via ABC system (periplasm), encoded by ECDH10B_0133 and ECDH10B_0131 and ECDH10B_0132.
- 2 Fe(III)hydroxamate + Flavin adenine dinucleotide reduced => 2 Fe(III)hydoxamate, unloaded + Flavin adenine dinucleotide oxidized + 2 H+ + 2 Fe2+ in the cytosol. Fe(III)hydroxamate reductase, no gene assigned.
- Fe(III)hydoxamate, unloaded [cytosol] + H+ [periplasm] => Fe(III)hydoxamate, unloaded [periplasm] + H+ [cytosol]. Fe(III)hydroxamate unloaded secretion, no gene assigned.
- Fe(III)hydoxamate, unloaded [periplasm] + H+ [periplasm] => Fe(III)hydoxamate, unloaded [extracellular space] + H+ [cytosol]. Fe(III)hydroxamate unloaded secretion (extracellular), no gene assigned.
- Fe(III)hydoxamate, unloaded + Fe3+ => Fe(III)hydroxamate in the extracellular space. Fe(III) hydroxamate Fe-loading reaction (spontaneaous), spontaneous (no gene).
- 2 Fe(III)hydroxamate + Reduced FMN => 2 Fe(III)hydoxamate, unloaded + 2 H+ + FMN + 2 Fe2+ in the cytosol. Fe(III)hydroxamate reductase, no gene assigned.
- 2 Fe(III)hydroxamate + Reduced riboflavin => 2 Fe(III)hydoxamate, unloaded + 2 H+ + 2 Fe2+ + Riboflavin in the cytosol. Fe(III)hydroxamate reductase, no gene assigned.
- H2O [cytosol] + ATP [cytosol] + Ferrichrome [periplasm] => Ferrichrome [cytosol] + H+ [cytosol] + ADP [cytosol] + Phosphate [cytosol]. ferrichrome transport via ABC system (periplasm) (EC 3.6.3.34), encoded by ECDH10B_0133 and ECDH10B_0131 and ECDH10B_0132.
- 2 Ferrichrome + Flavin adenine dinucleotide reduced => 2 Ferrichrome minus Fe(III) + 2 H+ + Flavin adenine dinucleotide oxidized + 2 Fe2+ in the cytosol. Ferrichrome reductase, no gene assigned.
- Ferrichrome minus Fe(III) [cytosol] + H+ [periplasm] => Ferrichrome minus Fe(III) [periplasm] + H+ [cytosol]. ferrichrome (minus Fe) secretion (to periplasm), no gene assigned.
- Ferrichrome minus Fe(III) [periplasm] + H+ [periplasm] => H+ [cytosol] + Ferrichrome minus Fe(III) [extracellular space]. ferrichrome (minus Fe) secretion (to extracellular), no gene assigned.
- Ferrichrome minus Fe(III) + Fe3+ => Ferrichrome in the extracellular space. ferrichrome Fe(III)-loading reaction (spontaneous), spontaneous (no gene).
- 2 Ferrichrome + Reduced FMN => 2 Ferrichrome minus Fe(III) + 2 H+ + FMN + 2 Fe2+ in the cytosol. Ferrichrome reductase, no gene assigned.
- 2 Ferrichrome + Reduced riboflavin => 2 Ferrichrome minus Fe(III) + 2 H+ + 2 Fe2+ + Riboflavin in the cytosol. Ferrichrome reductase, no gene assigned.
- H2O [cytosol] + Fe-enterobactin [periplasm] + ATP [cytosol] => Phosphate [cytosol] + Fe-enterobactin [cytosol] + H+ [cytosol] + ADP [cytosol]. Fe-enterobactin transport via ABC system (periplasm) (EC 3.6.3.34), encoded by ECDH10B_0552 and ECDH10B_0548 and ECDH10B_0550 and ECDH10B_0549.
- 3 H2O + Fe-enterobactin => 3 H+ + 3 2,3-dihydroxybenzoylserine + Fe3+ in the cytosol. Enterochelin Esterase (Fe containing), encoded by ECDH10B_0544.
- 2 Fe-enterobactin + Flavin adenine dinucleotide reduced => Flavin adenine dinucleotide oxidized + 2 Enterochelin + 2 H+ + 2 Fe2+ in the cytosol. Fe-enterobactin reduction (Fe(III)-unloading), no gene assigned.
- 3 H2O + Enterochelin => 3 H+ + 3 2,3-dihydroxybenzoylserine in the cytosol. Enterochelin Esterase (EC 3.1.1), encoded by ECDH10B_0544.
- H2O + Enterochelin => 2-3-dihydroxybenzoylserine trimer in the cytosol. enterobactin hydrolase, encoded by ECDH10B_0544.
- 2 Fe-enterobactin + Reduced FMN => 2 H+ + 2 Enterochelin + FMN + 2 Fe2+ in the cytosol. Fe-enterobactin reduction (Fe(III)-unloading), no gene assigned.
- 2 Fe-enterobactin + Reduced riboflavin => 2 Enterochelin + 2 H+ + 2 Fe2+ + Riboflavin in the cytosol. Fe-enterobactin reduction (Fe(III)-unloading), no gene assigned.
- H+ [periplasm] + Enterochelin [periplasm] => Enterochelin [extracellular space] + H+ [cytosol]. enterochelin transport (secretion periplasm), encoded by ECDH10B_3209.
- Enterochelin + Fe3+ => Fe-enterobactin in the extracellular space. enterobactin Fe(III) binding (spontaneous), spontaneous (no gene).
- H2O [cytosol] + ferroxamine [periplasm] + ATP [cytosol] => H+ [cytosol] + ferroxamine [cytosol] + ADP [cytosol] + Phosphate [cytosol]. ferroxamine transport via ABC system (periplasm), encoded by ECDH10B_0133 and ECDH10B_0131 and ECDH10B_0132.
- 2 ferroxamine + Flavin adenine dinucleotide reduced => 2 ferroxamine minus Fe(3) + Flavin adenine dinucleotide oxidized + 2 H+ + 2 Fe2+ in the cytosol. ferroxamine reductase, encoded by ECDH10B_4523.
- ferroxamine minus Fe(3) [cytosol] + H+ [periplasm] => ferroxamine minus Fe(3) [periplasm] + H+ [cytosol]. ferroxamine (minus Fe3) secretion (to periplasm), no gene assigned.
- ferroxamine minus Fe(3) [periplasm] + H+ [periplasm] => H+ [cytosol] + ferroxamine minus Fe(3) [extracellular space]. ferroxamine (minus Fe3) secretion (to extracellular), no gene assigned.
- ferroxamine minus Fe(3) + Fe3+ => ferroxamine in the extracellular space. ferroxamine Fe3-loading reaction (spontaneous), spontaneous (no gene).
- Reduced FMN + 2 ferroxamine => 2 ferroxamine minus Fe(3) + 2 H+ + FMN + 2 Fe2+ in the cytosol. ferroxamine reductase, encoded by ECDH10B_4523.
- Reduced riboflavin + 2 ferroxamine => 2 ferroxamine minus Fe(3) + 2 H+ + 2 Fe2+ + Riboflavin in the cytosol. ferroxamine reductase, encoded by ECDH10B_4523.
- Hydrogen sulfide + 2 O2 => Sulfate + 2 H+ in the cytosol. Hydrogen sulfide oxidation, no gene assigned.
- H2O [cytosol] + Hg2+ [cytosol] + ATP [cytosol] => Phosphate [cytosol] + Hg2+ [periplasm] + H+ [cytosol] + ADP [cytosol]. Mercury (Hg+2) ABC transporter (periplasm), encoded by ECDH10B_3643.
- Hg2+ [cytosol] + H+ [periplasm] => Hg2+ [periplasm] + H+ [cytosol]. mercury (Hg+2) transport out via proton antiport (periplasm), encoded by ECDH10B_4104.
- 2 H+ [cytosol] + magnesium [periplasm] <=> 2 H+ [periplasm] + magnesium [cytosol]. magnesium (Mg+2) transport in/out via proton antiport (periplasm), no gene assigned.
- magnesium [periplasm] => magnesium [cytosol]. magnesium (+2) transport in via diffusion, encoded by ECDH10B_4007.
- H2O [cytosol] + ATP [cytosol] + magnesium [periplasm] => Phosphate [cytosol] + H+ [cytosol] + ADP [cytosol] + magnesium [cytosol]. Magnesium (Mg+2) ABC transporter (ubtake, periplasm) (EC 3.6.3.2), encoded by ECDH10B_4437.
- H2O [cytosol] + Molybdate [periplasm] + ATP [cytosol] => H+ [cytosol] + Molybdate [cytosol] + ADP [cytosol] + Phosphate [cytosol]. molybdate transport via ABC system (periplasm) (EC 3.6.3.29), encoded by (ECDH10B_0831 and ECDH10B_0832 and ECDH10B_0833) or (ECDH10B_2587 and ECDH10B_2589 and ECDH10B_2588 and ECDH10B_4106) or (ECDH10B_2587 and ECDH10B_2590 and ECDH10B_2589 and ECDH10B_2588).
- Nitrous oxide [periplasm] <=> Nitrous oxide [cytosol]. nitrious oxide transport (diffusion), spontaneous (no gene).
- 2 Sodium [cytosol] + 3 H+ [periplasm] => 3 H+ [cytosol] + 2 Sodium [periplasm]. sodium proton antiporter (H:NA is 1.5) (periplasm), encoded by ECDH10B_1239.
- Sodium [cytosol] + 2 H+ [periplasm] => 2 H+ [cytosol] + Sodium [periplasm]. sodium proton antiporter (H:NA is 2) (periplasm), encoded by ECDH10B_0020.
- Sodium [cytosol] + H+ [periplasm] => H+ [cytosol] + Sodium [periplasm]. sodium transport out via proton antiport (cytoplasm to periplasm), encoded by ECDH10B_0911 or ECDH10B_1275.
- Ammonium [periplasm] <=> Ammonium [cytosol]. ammonia reversible transport (periplasm), encoded by ECDH10B_0407 (can also be spontaneous).
- Nitric oxide [periplasm] <=> Nitric oxide [cytosol]. NO transport (diffusion), spontaneous (no gene).
- O2 [periplasm] <=> O2 [cytosol]. o2 transport via diffusion (periplasm), spontaneous (no gene).
- Phosphate [periplasm] + H+ [periplasm] <=> H+ [cytosol] + Phosphate [cytosol]. phosphate reversible transport via symport (periplasm), encoded by ECDH10B_3164.
- H2O [cytosol] + Phosphate [periplasm] + ATP [cytosol] => H+ [cytosol] + ADP [cytosol] + 2 Phosphate [cytosol]. phosphate transport via ABC system (uptake, periplasm) (EC 3.6.3.27), encoded by ECDH10B_3913 and ECDH10B_3912 and ECDH10B_3914 and ECDH10B_3915.
- Selenate [periplasm] + 2 H+ [periplasm] => 2 H+ [cytosol] + Selenate [cytosol]. selenate transport via proton symport (periplasm), encoded by ECDH10B_2587 and ECDH10B_2590 and ECDH10B_2589 and ECDH10B_2588.
- Menaquinol 8 + Selenate => Menaquinone 8 + H2O + selenite in the cytosol. selenate reductase, encoded by ECDH10B_1720 and ECDH10B_1721 and ECDH10B_1722 and ECDH10B_1723.
- selenite + 2 H+ + 4 Reduced glutathione => Oxidized glutathione + 3 H2O + Selenodiglutathione in the cytosol. selenate glutathione reductase, no gene assigned.
- H+ + Nicotinamide adenine dinucleotide phosphate - reduced + Selenodiglutathione => Reduced glutathione + Glutathiolselenolate + Nicotinamide adenine dinucleotide phosphate in the cytosol. selenate glutathione reductase II, no gene assigned.
- Glutathiolselenolate + Nicotinamide adenine dinucleotide phosphate - reduced => Reduced glutathione + Selenide + Nicotinamide adenine dinucleotide phosphate in the cytosol. selenate glutathione reductase III, no gene assigned.
- 2 Reduced glutathione + arsenate => Oxidized glutathione + arsenite + H2O in the cytosol. arsenate reductase (EC 1.20.4.1), encoded by ECDH10B_3679 and ECDH10B_1135.
- H+ [periplasm] + selenite [periplasm] => selenite [cytosol] + H+ [cytosol]. selenite transport via proton symport (periplasm), encoded by ECDH10B_2587 and ECDH10B_2590 and ECDH10B_2589 and ECDH10B_2588.
- sulfur dioxide [periplasm] <=> sulfur dioxide [cytosol]. SO2 transport via diffusion (periplasm), spontaneous (no gene).
- H+ [periplasm] + Sulfate [periplasm] => Sulfate [cytosol] + H+ [cytosol]. sulfate transport in via proton symport (periplasm to cytoplasm), encoded by ECDH10B_1259.
- H2O [cytosol] + Sulfate [periplasm] + ATP [cytosol] => H+ [cytosol] + Phosphate [cytosol] + Sulfate [cytosol] + ADP [cytosol]. sulfate transport via ABC system (periplasm) (EC 3.6.3.25), encoded by (ECDH10B_2587 and ECDH10B_2590 and ECDH10B_2589 and ECDH10B_2588) or (ECDH10B_0831 and ECDH10B_0832 and ECDH10B_0833) or (ECDH10B_2587 and ECDH10B_2589 and ECDH10B_2588 and ECDH10B_4106).
- Thiosulfate [periplasm] + H2O [cytosol] + ATP [cytosol] => H+ [cytosol] + ADP [cytosol] + Phosphate [cytosol] + Thiosulfate [cytosol]. thiosulfate transport via ABC system (periplasm) (EC 3.6.3.25), encoded by (ECDH10B_2587 and ECDH10B_2590 and ECDH10B_2589 and ECDH10B_2588) or (ECDH10B_2587 and ECDH10B_2589 and ECDH10B_2588 and ECDH10B_4106).
- H2O [cytosol] + ATP [cytosol] + tungstate [periplasm] => H+ [cytosol] + ADP [cytosol] + Phosphate [cytosol] + tungstate [cytosol]. tungstate transport via ABC system (periplasm) (EC 3.6.3.55), encoded by ECDH10B_0831 and ECDH10B_0832 and ECDH10B_0833.
- H+ [periplasm] + Enterochelin [periplasm] => Enterochelin [extracellular space] + H+ [cytosol]. Enterobactin secretion, encoded by ECDH10B_3209.
- H2O [cytosol] + Salmochelin-S4-Fe-III [periplasm] + ATP [cytosol] => H+ [cytosol] + ADP [cytosol] + Phosphate [cytosol] + Salmochelin-S4-Fe-III [cytosol]. Salmochelin S4 Fe III transport via ABC system periplasm, encoded by ECDH10B_0552 and ECDH10B_0548 and ECDH10B_0550 and ECDH10B_0549.
- Salmochelin-S4 + Fe3+ => Salmochelin-S4-Fe-III in the extracellular space. Salmochelin S4 Fe III binding spontaneous, spontaneous (no gene).
- Salmochelin-S2 + Fe3+ => Salmochelin-S2-Fe-III in the extracellular space. Salmochelin s2 Fe III sequestration, spontaneous (no gene).
- H2O [cytosol] + Salmochelin-S2-Fe-III [periplasm] + ATP [cytosol] => H+ [cytosol] + ADP [cytosol] + Phosphate [cytosol] + Salmochelin-S2-Fe-III [cytosol]. Salmochelin s2 Fe III transport via ABC system periplasm, encoded by ECDH10B_0552 and ECDH10B_0548 and ECDH10B_0550 and ECDH10B_0549.
- H2O [cytosol] + Cadmium [cytosol] + ATP [cytosol] => Phosphate [cytosol] + H+ [cytosol] + Cadmium [periplasm] + ADP [cytosol]. Cadmium (Cd+2) ABC transporter (periplasm) (EC 3.6.3.3, 3.6.3.46), encoded by ECDH10B_3643.
- Cadmium [periplasm] => Cadmium [cytosol]. cadmium (+2) transport in via permease (no H+), encoded by ECDH10B_3214.
- H+ [periplasm] + Cadmium [cytosol] => H+ [cytosol] + Cadmium [periplasm]. cadmium (Cd+2) transport out via proton antiport (periplasm), encoded by ECDH10B_4104 or ECDH10B_0819.
- H2O [cytosol] + Co2+ [cytosol] + ATP [cytosol] => Co2+ [periplasm] + H+ [cytosol] + ADP [cytosol] + Phosphate [cytosol]. Cobalt (Co+2) ABC transporter (periplasm), encoded by ECDH10B_3643.
- Co2+ [periplasm] => Co2+ [cytosol]. cobalt transport in via permease (no H+), encoded by ECDH10B_3214 or ECDH10B_4007.
- Co2+ [cytosol] + H+ [periplasm] => Co2+ [periplasm] + H+ [cytosol]. cobalt (Co+2) transport out via proton antiport (periplasm), encoded by ECDH10B_0819 or ECDH10B_4104.
- H2O [cytosol] + ATP [cytosol] + potassium [periplasm] => H+ [cytosol] + Phosphate [cytosol] + ADP [cytosol] + potassium [cytosol]. Potassium ABC transporter (periplasm) (EC 3.6.3.10, 3.6.3.12), encoded by ECDH10B_0764 and ECDH10B_0763 and ECDH10B_0762.
- H+ [periplasm] + potassium [cytosol] => H+ [cytosol] + potassium [periplasm]. potassium transport out via proton antiport (periplasm), encoded by ECDH10B_1275 or ECDH10B_0911 or ECDH10B_3526 or ECDH10B_0048.
- H+ [periplasm] + potassium [periplasm] => H+ [cytosol] + potassium [cytosol]. potassium transport in via proton symport (periplasm), encoded by (ECDH10B_1408 and trkA and ECDH10B_4038) or ECDH10B_1312 or (ECDH10B_1408 and trkA and ECDH10B_1486) or ECDH10B_3935.
- H+ [periplasm] + Mn2+ [cytosol] => Mn2+ [periplasm] + H+ [cytosol]. manganese (Mn+2) transport out via proton antiport (periplasm), encoded by ECDH10B_4104 or ECDH10B_0819.
- Mn2+ [periplasm] => Mn2+ [cytosol]. manganese transport in via permease (no H+), encoded by ECDH10B_3214.
- H2O [cytosol] + ATP [cytosol] + nickel [cytosol] => H+ [cytosol] + ADP [cytosol] + Phosphate [cytosol] + nickel [periplasm]. Nickle (Ni+2) ABC transporter (periplasm) (EC 3.6.3.24), encoded by ECDH10B_3643.
- nickel [periplasm] => nickel [cytosol]. nickel (+2) transport in via permease (no H+), encoded by ECDH10B_4007.
- H+ [periplasm] + nickel [cytosol] => H+ [cytosol] + nickel [periplasm]. nickle (Ni+2) transport out via proton antiport (periplasm), encoded by ECDH10B_4104 or ECDH10B_0819.
- H2O [cytosol] + nickel [periplasm] + ATP [cytosol] => H+ [cytosol] + ADP [cytosol] + Phosphate [cytosol] + nickel [cytosol]. nickel transport via ABC system (uptake, periplasm) (EC 3.6.3.24), encoded by (ECDH10B_3650 and ECDH10B_3651 and ECDH10B_3652 and ECDH10B_3653 and ECDH10B_3654) or ECDH10B_4437.
- Nitrite [periplasm] + H+ [periplasm] <=> H+ [cytosol] + Nitrite [cytosol]. nitrite transport in via proton symport, reversible (periplasm), encoded by ECDH10B_3543 or ECDH10B_1282.
- Nitrite [cytosol] + Nitrate [periplasm] => Nitrate [cytosol] + Nitrite [periplasm]. nitrate transport in via nitrite antiport (periplasm), encoded by ECDH10B_1282.
- H2O [cytosol] + Zinc [cytosol] + ATP [cytosol] => H+ [cytosol] + ADP [cytosol] + Phosphate [cytosol] + Zinc [periplasm]. Zinc (Zn+2) ABC transporter, efflux (periplasm) (EC 3.6.3.5), encoded by ECDH10B_3643.
- Zinc [periplasm] => Zinc [cytosol]. zinc transport in via permease (no H+), encoded by ECDH10B_3214.
- H+ [periplasm] + Zinc [cytosol] => H+ [cytosol] + Zinc [periplasm]. zinc (Zn+2) transport out via proton antiport (periplasm), encoded by ECDH10B_4104 or ECDH10B_0819.
- H2O [cytosol] + Zinc [periplasm] + ATP [cytosol] => Phosphate [cytosol] + H+ [cytosol] + Zinc [cytosol] + ADP [cytosol]. zinc (Zn+2) transport via ABC system (periplasm) (EC 3.6.3.5), encoded by ECDH10B_1998 and ECDH10B_2000 and ECDH10B_1999.